Path2Models BMID000000141705: Glycerophospholipid metabolism
Organism: Shewanella baltica (strain OS185)
25 reactions and 32 genes.
The model assigns no subsystems; reactions are grouped by the KEGG pathway of their KEGG reaction, so a group may be only a fragment of its pathway. Arrows are two-way because the pipeline did not curate directions.

- H(+) + CMP + 3-sn-phosphatidyl-L-serine ⇌ a CDP-diacylglycerol + L-serine in the intracellular. CDP-diacylglycerol:L-serine 3-phosphatidyltransferase (EC 2.7.8.8), encoded by Shew185_1090 or Shew185_2268 or MetaCyc_GJ99_2331_MONOMER or MetaCyc_GJ99_1121_MONOMER. KEGG R01800.
- H(+) + diphosphate(3-) + a CDP-diacylglycerol ⇌ H(+) + a 1,2-diacylglycerol-3-phosphate + CTP(3-) in the intracellular. CTP:phosphatidate cytidyltransferase (EC 2.7.7.41), encoded by Shew185_1450 or MetaCyc_GJ99_1486_MONOMER. KEGG R01799.
- a 1,2-diacylglycerol-3-phosphate + CoA ⇌ 1-acyl-sn-glycerol 3-phosphate + acyl-CoA in the intracellular. acyl-CoA:1-acyl-sn-glycerol-3-phosphate 2-O-acyltransferase (EC 2.3.1.51), encoded by Shew185_3796 or MetaCyc_GJ99_3920_MONOMER. KEGG R02241.
- CoA + 1-acyl-sn-glycerol 3-phosphate ⇌ acyl-CoA + sn-glycerol 3-phosphate(2-) in the intracellular. acyl-CoA:sn-glycerol-3-phosphate 1-O-acyltransferase (EC 2.3.1.15), encoded by Shew185_1193 or Shew185_1713 or Shew185_4177 or MetaCyc_GJ99_1753_MONOMER or MetaCyc_GJ99_4313_MONOMER. KEGG R00851.
- H2O + sn-glycero-3-phosphoethanolamine zwitterion ⇌ H(+) + ethanolamine + sn-glycerol 3-phosphate(2-) in the intracellular. sn-Glycero-3-phosphoethanolamine glycerophosphohydrolase (EC 3.1.4.2, 3.1.4.46), encoded by Shew185_0090 or Shew185_3652 or Shew185_3779. KEGG R01470.
- ethanolamine + 3-sn-phosphatidyl-L-serine ⇌ sn-glycero-3-phosphoethanolamine zwitterion + L-serine in the intracellular. L-1-phosphatidylethanolamine:L-serine phosphatidyltransferase (EC 2.7.8.29), encoded by Shew185_3776. KEGG R07376.
- H2O + sn-glycero-3-phosphoethanolamine zwitterion ⇌ H(+) + fatty acid anion + 1-acyl-sn-glycero-3-phosphoethanolamine in the intracellular. Phosphatidylethanolamine 2-acylhydrolase (EC 3.1.1.4), encoded by Shew185_0926. KEGG R02053.
- H(+) + 2-acylglycerophosphocholine + fatty acid anion ⇌ H(+) + a 1,2-diacyl-sn-glycero-3-phosphocholine + H2O in the intracellular. Phosphatidylcholine 1-acylhydrolase (EC 3.1.1.32), encoded by Shew185_0926 or MetaCyc_GJ99_954_MONOMER. KEGG R01314, R01316.
- H(+) + fatty acid anion + 1-acylglycerophosphocholine ⇌ H(+) + a 1,2-diacyl-sn-glycero-3-phosphocholine + H2O in the intracellular. Phosphatidylcholine 2-acylhydrolase (EC 3.1.1.4), encoded by Shew185_0926. KEGG R01313, R01315.
- H2O + 3-sn-phosphatidyl-L-serine ⇌ 2-acyl-sn-glycero-3-phosphoserine + fatty acid anion in the intracellular. Phosphatidylserine 1-acylhydrolase (EC 3.1.1.32), encoded by Shew185_0926. KEGG R04034.
- H2O + sn-glycero-3-phosphoethanolamine zwitterion ⇌ H(+) + fatty acid anion + 2-acyl-sn-glycero-3-phosphoethanolamine in the intracellular. Phosphatidylethanolamine 1-acylhydrolase (EC 3.1.1.32), encoded by Shew185_0926 or MetaCyc_GJ99_954_MONOMER. KEGG R02054.
- H2O + 1-acyl-sn-glycero-3-phosphoethanolamine ⇌ H(+) + sn-glycero-3-phosphoethanolamine zwitterion + fatty acid anion in the intracellular. 1-Acyl-sn-glycero-3-phosphoethanolamine aldehydohydrolase (EC 3.1.1.5), encoded by Shew185_4354. KEGG R03416.
- H2O + 2-acyl-sn-glycero-3-phosphoethanolamine ⇌ sn-glycero-3-phosphoethanolamine zwitterion + fatty acid anion in the intracellular. L-2-Lysophosphatidylethanolamine aldehydohydrolase (EC 3.1.1.5), encoded by Shew185_4354. KEGG R03417.
- H2O + 2-acylglycerophosphocholine ⇌ H(+) + L-alpha-glycerophosphocholine + fatty acid anion in the intracellular. R02744 (EC 3.1.1.5), encoded by Shew185_4354. KEGG R02744, R02747.
- H2O + 1-acylglycerophosphocholine ⇌ L-alpha-glycerophosphocholine + fatty acid anion in the intracellular. 1-Acyl-sn-glycero-3-phosphocholine acylhydrolase (EC 3.1.1.4, 3.1.1.5), encoded by Shew185_4354. KEGG R02746, R07291.
- H2O + L-alpha-glycerophosphocholine ⇌ H(+) + sn-glycerol 3-phosphate(2-) + choline in the intracellular. sn-Glycero-3-phosphocholine glycerophosphohydrolase (EC 3.1.4.2, 3.1.4.46), encoded by Shew185_0090 or Shew185_3652 or Shew185_3779. KEGG R01030.
- H(+) + NADH(2-) + glycerone phosphate ⇌ sn-glycerol 3-phosphate(2-) + NAD(+) in the intracellular. sn-Glycerol-3-phosphate:NAD+ 2-oxidoreductase (EC 1.1.1.261, 1.1.1.8, 1.1.1.94), encoded by Shew185_0046. KEGG R00842.
- H(+) + NADPH + glycerone phosphate ⇌ NADP(+) + sn-glycerol 3-phosphate(2-) in the intracellular. sn-Glycerol-3-phosphate:NADP+ 2-oxidoreductase (EC 1.1.1.261, 1.1.1.94), encoded by Shew185_0046 or MetaCyc_GJ99_50_MONOMER. KEGG R00844.
- H(+) + sn-glycerol 3-phosphate(2-) + FAD ⇌ H(+) + FADH2 + glycerone phosphate in the intracellular. sn-Glycerol-3-phosphate:(acceptor) 2-oxidoreductase (EC 1.1.5.3, 1.1.99.5), encoded by Shew185_3497. KEGG R00848.
- H2O + 3-(3-sn-phosphatidyl)-sn-glycerol 1-phosphate ⇌ sn-glycerol 3-phosphate(2-) + phosphate in the intracellular. Phosphatidylglycerophosphate phosphohydrolase (EC 3.1.3.27), encoded by Shew185_3152 or Shew185_3997 or MetaCyc_GJ99_3262_MONOMER. KEGG R02029.
- H(+) + CMP + 3-(3-sn-phosphatidyl)-sn-glycerol 1-phosphate ⇌ a CDP-diacylglycerol + sn-glycerol 3-phosphate(2-) in the intracellular. CDP-diacylglycerol:sn-glycerol-3-phosphate 3-phosphatidyltransferase (EC 2.7.8.5), encoded by Shew185_2598 or MetaCyc_GJ99_2666_MONOMER. KEGG R01801.
- H(+) + 3-sn-phosphatidyl-L-serine ⇌ CO(2) + sn-glycero-3-phosphoethanolamine zwitterion in the intracellular. Phsophatidyl-L-serine carboxy-lyase (EC 4.1.1.65), encoded by Shew185_3776 or MetaCyc_GJ99_3016_MONOMER or MetaCyc_GJ99_3900_MONOMER. KEGG R02055.
- H(+) + a 1,2-diacylglycerol-3-phosphate + ADP ⇌ ATP + 1,2-diacyl-sn-glycerol in the intracellular. ATP:1,2-diacylglycerol 3-phosphotransferase (EC 2.7.1.107), encoded by Shew185_1837 or MetaCyc_GJ99_1884_MONOMER. KEGG R02240.
- 1,2-diacyl-sn-glycerol + phosphate ⇌ a 1,2-diacylglycerol-3-phosphate + H2O in the intracellular. 1,2-diacyl-sn-glycerol 3-phosphate phosphohydrolase (EC 3.1.3.4, 3.1.3.81), encoded by Shew185_1837. KEGG R02239.
- H(+) + a 1,2-diacylglycerol-3-phosphate + CDP ⇌ 1,2-diacyl-sn-glycerol + CTP(3-) in the intracellular. CTP:1,2-diacyl-sn-glycerol 3-phosphotransferase (EC 2.7.1.174), encoded by Shew185_1837. KEGG R09944.

Genes: Shew185_1090, Shew185_2268, MetaCyc_GJ99_2331_MONOMER, MetaCyc_GJ99_1121_MONOMER, Shew185_3796, MetaCyc_GJ99_3920_MONOMER, Shew185_1193, Shew185_1713, Shew185_4177, MetaCyc_GJ99_1753_MONOMER, MetaCyc_GJ99_4313_MONOMER, Shew185_1837, MetaCyc_GJ99_1884_MONOMER, Shew185_0926, MetaCyc_GJ99_954_MONOMER, Shew185_0090, Shew185_3652, Shew185_3779, Shew185_0046, MetaCyc_GJ99_50_MONOMER, Shew185_3497, Shew185_3152, Shew185_3997, MetaCyc_GJ99_3262_MONOMER, Shew185_4354, Shew185_1450, MetaCyc_GJ99_1486_MONOMER, Shew185_3776, MetaCyc_GJ99_3016_MONOMER, MetaCyc_GJ99_3900_MONOMER, Shew185_2598, MetaCyc_GJ99_2666_MONOMER